A KEGG organism pathway
Organism: Desulfocapsa sulfexigens (Prokaryotes > Bacteria > Thermodesulfobacteriota > Desulfocapsa)
Projected from a reference pathway through KEGG orthologs, so not all of it need apply to this organism.

[Reaction sequence 1]
1. Acetyl-[acyl-carrier protein] + Malonyl-[acyl-carrier protein] => Acetoacetyl-[acp]. Acetyl-[acyl-carrier protein] + Malonyl-[acyl-carrier protein] <=> Acetoacetyl-[acp] + CO2 + Acyl-carrier protein (R04355, EC 2.3.1.179, 2.3.1.41). Catalysed by 3-oxoacyl-[acyl-carrier-protein] synthase I: UWK_00137; 3-oxoacyl-[acyl-carrier-protein] synthase II: UWK_00122, UWK_00143, UWK_00144, UWK_02571, UWK_02973.
2. Acetoacetyl-[acp] => (3R)-3-Hydroxybutanoyl-[acyl-carrier protein]. (3R)-3-Hydroxybutanoyl-[acyl-carrier protein] + NADP+ <=> Acetoacetyl-[acp] + NADPH + H+ (R04533, EC 1.1.1.100). Catalysed by 3-oxoacyl-[acyl-carrier protein] reductase: UWK_00132, UWK_02323, UWK_02569, UWK_02977.
3. (3R)-3-Hydroxybutanoyl-[acyl-carrier protein] => But-2-enoyl-[acyl-carrier protein]. (3R)-3-Hydroxybutanoyl-[acyl-carrier protein] <=> But-2-enoyl-[acyl-carrier protein] + H2O (R04428, EC 4.2.1.59). Catalysed by 3-hydroxyacyl-[acyl-carrier-protein] dehydratase: UWK_00139, UWK_02978, UWK_03507.
4. But-2-enoyl-[acyl-carrier protein] => Butyryl-[acp]. Butyryl-[acp] + NAD+ <=> But-2-enoyl-[acyl-carrier protein] + NADH + H+ (R04429, EC 1.3.1.9). Catalysed by enoyl-[acyl-carrier protein] reductase I: UWK_00873. Alternatively: Butyryl-[acp] + NADP+ <=> But-2-enoyl-[acyl-carrier protein] + NADPH + H+ (R04430, EC 1.3.1.10). Catalysed by enoyl-[acyl-carrier protein] reductase I: UWK_00873.
5. Butyryl-[acp] + Malonyl-[acyl-carrier protein] => 3-Oxohexanoyl-[acp]. Butyryl-[acp] + Malonyl-[acyl-carrier protein] <=> 3-Oxohexanoyl-[acp] + CO2 + Acyl-carrier protein (R04952, EC 2.3.1.179, 2.3.1.41). Catalysed by 3-oxoacyl-[acyl-carrier-protein] synthase I: UWK_00137; 3-oxoacyl-[acyl-carrier-protein] synthase II: UWK_00122, UWK_00143, UWK_00144, UWK_02571, UWK_02973.
6. 3-Oxohexanoyl-[acp] => (3R)-3-Hydroxyhexanoyl-[acyl-carrier protein]. (3R)-3-Hydroxyhexanoyl-[acyl-carrier protein] + NADP+ <=> 3-Oxohexanoyl-[acp] + NADPH + H+ (R04953, EC 1.1.1.100). Catalysed by 3-oxoacyl-[acyl-carrier protein] reductase: UWK_00132, UWK_02323, UWK_02569, UWK_02977.
7. (3R)-3-Hydroxyhexanoyl-[acyl-carrier protein] => trans-Hex-2-enoyl-[acp]. (3R)-3-Hydroxyhexanoyl-[acyl-carrier protein] <=> trans-Hex-2-enoyl-[acp] + H2O (R04954, EC 4.2.1.59). Catalysed by 3-hydroxyacyl-[acyl-carrier-protein] dehydratase: UWK_00139, UWK_02978, UWK_03507.
8. trans-Hex-2-enoyl-[acp] => Hexanoyl-[acp]. Hexanoyl-[acp] + NAD+ <=> trans-Hex-2-enoyl-[acp] + NADH + H+ (R04955, EC 1.3.1.9). Catalysed by enoyl-[acyl-carrier protein] reductase I: UWK_00873. Alternatively: Hexanoyl-[acp] + NADP+ <=> trans-Hex-2-enoyl-[acp] + NADPH + H+ (R04956, EC 1.3.1.10). Catalysed by enoyl-[acyl-carrier protein] reductase I: UWK_00873.
9. Hexanoyl-[acp] + Malonyl-[acyl-carrier protein] => 3-Oxooctanoyl-[acp]. Hexanoyl-[acp] + Malonyl-[acyl-carrier protein] <=> 3-Oxooctanoyl-[acp] + CO2 + Acyl-carrier protein (R04957, EC 2.3.1.179, 2.3.1.41). Catalysed by 3-oxoacyl-[acyl-carrier-protein] synthase I: UWK_00137; 3-oxoacyl-[acyl-carrier-protein] synthase II: UWK_00122, UWK_00143, UWK_00144, UWK_02571, UWK_02973.
10. 3-Oxooctanoyl-[acp] => (3R)-3-Hydroxyoctanoyl-[acyl-carrier protein]. (3R)-3-Hydroxyoctanoyl-[acyl-carrier protein] + NADP+ <=> 3-Oxooctanoyl-[acp] + NADPH + H+ (R04536, EC 1.1.1.100). Catalysed by 3-oxoacyl-[acyl-carrier protein] reductase: UWK_00132, UWK_02323, UWK_02569, UWK_02977.
11. (3R)-3-Hydroxyoctanoyl-[acyl-carrier protein] => trans-Oct-2-enoyl-[acp]. (3R)-3-Hydroxyoctanoyl-[acyl-carrier protein] <=> trans-Oct-2-enoyl-[acp] + H2O (R04537, EC 4.2.1.59). Catalysed by 3-hydroxyacyl-[acyl-carrier-protein] dehydratase: UWK_00139, UWK_02978, UWK_03507.
12. trans-Oct-2-enoyl-[acp] => Octanoyl-[acp]. Octanoyl-[acp] + NAD+ <=> trans-Oct-2-enoyl-[acp] + NADH + H+ (R04958, EC 1.3.1.9). Catalysed by enoyl-[acyl-carrier protein] reductase I: UWK_00873. Alternatively: Octanoyl-[acp] + NADP+ <=> trans-Oct-2-enoyl-[acp] + NADPH + H+ (R04959, EC 1.3.1.10). Catalysed by enoyl-[acyl-carrier protein] reductase I: UWK_00873.
13. Octanoyl-[acp] + Malonyl-[acyl-carrier protein] => 3-Oxodecanoyl-[acp]. Octanoyl-[acp] + Malonyl-[acyl-carrier protein] <=> 3-Oxodecanoyl-[acp] + CO2 + Acyl-carrier protein (R04960, EC 2.3.1.179, 2.3.1.41). Catalysed by 3-oxoacyl-[acyl-carrier-protein] synthase I: UWK_00137; 3-oxoacyl-[acyl-carrier-protein] synthase II: UWK_00122, UWK_00143, UWK_00144, UWK_02571, UWK_02973.
14. 3-Oxodecanoyl-[acp] => (3R)-3-Hydroxydecanoyl-[acyl-carrier protein]. (3R)-3-Hydroxydecanoyl-[acyl-carrier protein] + NADP+ <=> 3-Oxodecanoyl-[acp] + NADPH (R04534, EC 1.1.1.100). Catalysed by 3-oxoacyl-[acyl-carrier protein] reductase: UWK_00132, UWK_02323, UWK_02569, UWK_02977.
15. (3R)-3-Hydroxydecanoyl-[acyl-carrier protein] => trans-Dec-2-enoyl-[acp]. (3R)-3-Hydroxydecanoyl-[acyl-carrier protein] <=> trans-Dec-2-enoyl-[acp] + H2O (R04535, EC 4.2.1.59). Catalysed by 3-hydroxyacyl-[acyl-carrier-protein] dehydratase: UWK_00139, UWK_02978, UWK_03507.
16. trans-Dec-2-enoyl-[acp] => Decanoyl-[acp]. Decanoyl-[acp] + NAD+ <=> trans-Dec-2-enoyl-[acp] + NADH + H+ (R04961, EC 1.3.1.9). Catalysed by enoyl-[acyl-carrier protein] reductase I: UWK_00873. Alternatively: Decanoyl-[acp] + NADP+ <=> trans-Dec-2-enoyl-[acp] + NADPH + H+ (R04962, EC 1.3.1.10). Catalysed by enoyl-[acyl-carrier protein] reductase I: UWK_00873.
17. Decanoyl-[acp] + Malonyl-[acyl-carrier protein] => 3-Oxododecanoyl-[acp]. Decanoyl-[acp] + Malonyl-[acyl-carrier protein] <=> 3-Oxododecanoyl-[acp] + CO2 + Acyl-carrier protein (R04963, EC 2.3.1.179, 2.3.1.41). Catalysed by 3-oxoacyl-[acyl-carrier-protein] synthase I: UWK_00137; 3-oxoacyl-[acyl-carrier-protein] synthase II: UWK_00122, UWK_00143, UWK_00144, UWK_02571, UWK_02973.
18. 3-Oxododecanoyl-[acp] => (3R)-3-Hydroxydodecanoyl-[acyl-carrier protein]. (3R)-3-Hydroxydodecanoyl-[acyl-carrier protein] + NADP+ <=> 3-Oxododecanoyl-[acp] + NADPH + H+ (R04964, EC 1.1.1.100). Catalysed by 3-oxoacyl-[acyl-carrier protein] reductase: UWK_00132, UWK_02323, UWK_02569, UWK_02977.
19. (3R)-3-Hydroxydodecanoyl-[acyl-carrier protein] => trans-Dodec-2-enoyl-[acp]. (3R)-3-Hydroxydodecanoyl-[acyl-carrier protein] <=> trans-Dodec-2-enoyl-[acp] + H2O (R04965, EC 4.2.1.59). Catalysed by 3-hydroxyacyl-[acyl-carrier-protein] dehydratase: UWK_00139, UWK_02978, UWK_03507.
20. trans-Dodec-2-enoyl-[acp] => Dodecanoyl-[acyl-carrier protein]. Dodecanoyl-[acyl-carrier protein] + NAD+ <=> trans-Dodec-2-enoyl-[acp] + NADH + H+ (R04724, EC 1.3.1.9). Catalysed by enoyl-[acyl-carrier protein] reductase I: UWK_00873. Alternatively: Dodecanoyl-[acyl-carrier protein] + NADP+ <=> trans-Dodec-2-enoyl-[acp] + NADPH + H+ (R04725, EC 1.3.1.10). Catalysed by enoyl-[acyl-carrier protein] reductase I: UWK_00873.
21. Dodecanoyl-[acyl-carrier protein] + Malonyl-[acyl-carrier protein] => 3-Oxotetradecanoyl-[acp]. Dodecanoyl-[acyl-carrier protein] + Malonyl-[acyl-carrier protein] <=> 3-Oxotetradecanoyl-[acp] + CO2 + Acyl-carrier protein (R04726, EC 2.3.1.179, 2.3.1.41). Catalysed by 3-oxoacyl-[acyl-carrier-protein] synthase I: UWK_00137; 3-oxoacyl-[acyl-carrier-protein] synthase II: UWK_00122, UWK_00143, UWK_00144, UWK_02571, UWK_02973.
22. 3-Oxotetradecanoyl-[acp] => (3R)-3-Hydroxytetradecanoyl-[acyl-carrier protein]. (3R)-3-Hydroxytetradecanoyl-[acyl-carrier protein] + NADP+ <=> 3-Oxotetradecanoyl-[acp] + NADPH + H+ (R04566, EC 1.1.1.100). Catalysed by 3-oxoacyl-[acyl-carrier protein] reductase: UWK_00132, UWK_02323, UWK_02569, UWK_02977.
23. (3R)-3-Hydroxytetradecanoyl-[acyl-carrier protein] => trans-Tetradec-2-enoyl-[acp]. (3R)-3-Hydroxytetradecanoyl-[acyl-carrier protein] <=> trans-Tetradec-2-enoyl-[acp] + H2O (R04568, EC 4.2.1.59). Catalysed by 3-hydroxyacyl-[acyl-carrier-protein] dehydratase: UWK_00139, UWK_02978, UWK_03507.
24. trans-Tetradec-2-enoyl-[acp] => Tetradecanoyl-[acp]. Tetradecanoyl-[acp] + NAD+ <=> trans-Tetradec-2-enoyl-[acp] + NADH + H+ (R04966, EC 1.3.1.9). Catalysed by enoyl-[acyl-carrier protein] reductase I: UWK_00873. Alternatively: Tetradecanoyl-[acp] + NADP+ <=> trans-Tetradec-2-enoyl-[acp] + NADPH + H+ (R04967, EC 1.3.1.10). Catalysed by enoyl-[acyl-carrier protein] reductase I: UWK_00873.
25. Tetradecanoyl-[acp] + Malonyl-[acyl-carrier protein] => 3-Oxohexadecanoyl-[acp]. Tetradecanoyl-[acp] + Malonyl-[acyl-carrier protein] <=> 3-Oxohexadecanoyl-[acp] + CO2 + Acyl-carrier protein (R04968, EC 2.3.1.179, 2.3.1.41). Catalysed by 3-oxoacyl-[acyl-carrier-protein] synthase I: UWK_00137; 3-oxoacyl-[acyl-carrier-protein] synthase II: UWK_00122, UWK_00143, UWK_00144, UWK_02571, UWK_02973.
26. 3-Oxohexadecanoyl-[acp] => (3R)-3-Hydroxypalmitoyl-[acyl-carrier protein]. (3R)-3-Hydroxypalmitoyl-[acyl-carrier protein] + NADP+ <=> 3-Oxohexadecanoyl-[acp] + NADPH + H+ (R04543, EC 1.1.1.100). Catalysed by 3-oxoacyl-[acyl-carrier protein] reductase: UWK_00132, UWK_02323, UWK_02569, UWK_02977.
27. (3R)-3-Hydroxypalmitoyl-[acyl-carrier protein] => trans-Hexadec-2-enoyl-[acp]. (3R)-3-Hydroxypalmitoyl-[acyl-carrier protein] <=> trans-Hexadec-2-enoyl-[acp] + H2O (R04544, EC 4.2.1.59). Catalysed by 3-hydroxyacyl-[acyl-carrier-protein] dehydratase: UWK_00139, UWK_02978, UWK_03507.
28. trans-Hexadec-2-enoyl-[acp] => Hexadecanoyl-[acp]. Hexadecanoyl-[acp] + NAD+ <=> trans-Hexadec-2-enoyl-[acp] + NADH + H+ (R04969, EC 1.3.1.9). Catalysed by enoyl-[acyl-carrier protein] reductase I: UWK_00873. Alternatively: Hexadecanoyl-[acp] + NADP+ <=> trans-Hexadec-2-enoyl-[acp] + NADPH + H+ (R04970, EC 1.3.1.10). Catalysed by enoyl-[acyl-carrier protein] reductase I: UWK_00873.

[Reaction sequence 2 (genes listed for only part of it)]
1. Acetyl-CoA => Malonyl-CoA. ATP + Acetyl-CoA + HCO3- <=> ADP + Orthophosphate + Malonyl-CoA (R00742, EC 6.4.1.2). Catalysed by acetyl-CoA carboxylase, biotin carboxylase subunit: UWK_03061; acetyl-CoA carboxylase carboxyl transferase subunit alpha: UWK_00188.
2. Malonyl-CoA => Malonyl-[acyl-carrier protein]. Malonyl-CoA + Acyl-carrier protein <=> CoA + Malonyl-[acyl-carrier protein] (R01626, EC 2.3.1.39). Catalysed by [acyl-carrier-protein] S-malonyltransferase: UWK_03408.
3. From the substrate of step 1: Acetyl-CoA => Acetyl-[acyl-carrier protein]. Reaction R01624. No gene is listed for this step.
4. Acetyl-[acyl-carrier protein] + Malonyl-[acyl-carrier protein] => Acetoacetyl-[acp]. Reaction R04355 (UWK_00137, UWK_00122, UWK_00143, UWK_00144, UWK_02571, UWK_02973), as in step 1 of reaction sequence 1.
  Alternative to steps 3-4: Acetyl-CoA + Malonyl-[acyl-carrier protein] => Acetoacetyl-[acp]. Acetyl-CoA + Malonyl-[acyl-carrier protein] <=> Acetoacetyl-[acp] + CoA + CO2 (R10707, EC 2.3.1.180). Catalysed by 3-oxoacyl-[acyl-carrier-protein] synthase III: UWK_01566, UWK_02565.

[Further reactions]
  Hexadecanoic acid => Palmitoyl-CoA. ATP + Hexadecanoic acid + CoA <=> AMP + Palmitoyl-CoA + Diphosphate (R01280, EC 6.2.1.3). Catalysed by long-chain-fatty-acid---CoA ligase: UWK_01050, UWK_01840.
  Hexadecanoyl-[acp] => 3-Oxostearoyl-[acp]. Hexadecanoyl-[acp] + Malonyl-[acyl-carrier protein] <=> 3-Oxostearoyl-[acp] + Acyl-carrier protein + CO2 (R07762, EC 2.3.1.179, 2.3.1.41). Catalysed by 3-oxoacyl-[acyl-carrier-protein] synthase I: UWK_00137; 3-oxoacyl-[acyl-carrier-protein] synthase II: UWK_00122, UWK_00143, UWK_00144, UWK_02571, UWK_02973.
  3-Oxostearoyl-[acp] => (3R)-3-Hydroxyoctadecanoyl-[acyl-carrier protein]. 3-Oxostearoyl-[acp] + NADPH + H+ <=> (3R)-3-Hydroxyoctadecanoyl-[acyl-carrier protein] + NADP+ (R07763, EC 1.1.1.100). Catalysed by 3-oxoacyl-[acyl-carrier protein] reductase: UWK_00132, UWK_02323, UWK_02569, UWK_02977.
  (3R)-3-Hydroxyoctadecanoyl-[acyl-carrier protein] => (2E)-Octadecenoyl-[acp]. (3R)-3-Hydroxyoctadecanoyl-[acyl-carrier protein] <=> (2E)-Octadecenoyl-[acp] + H2O (R07764, EC 2.3.1.-, 4.2.1.-). Catalysed by 3-hydroxyacyl-[acyl-carrier-protein] dehydratase: UWK_00139, UWK_02978, UWK_03507.
  (2E)-Octadecenoyl-[acp] => Octadecanoyl-[acyl-carrier protein]. (2E)-Octadecenoyl-[acp] + NADH + H+ <=> Octadecanoyl-[acyl-carrier protein] + NAD+ (R07765, EC 1.3.1.9). Catalysed by enoyl-[acyl-carrier protein] reductase I: UWK_00873.

The pathway described above: Fatty acid metabolism - Desulfocapsa sulfexigens
KEGG pathway dsf01212
Class: Pathway map

[Modules complete in this genome]
  beta-Oxidation, acyl-CoA synthesis (M00086)
  Fatty acid biosynthesis, elongation (M00083)
